Aminosugar metabolism in Klebsiella pneumoniae subsp. pneumoniae MGH 78578
Subsystem of Klebsiella (TobyL98/RP2_gutFBA), a genome-scale metabolic model of Klebsiella pneumoniae subsp. pneumoniae MGH 78578. It holds 11 reactions and 13 genes.

1. UDP-N-acetylglucosamine diphosphorylase, EC 2.7.7.23
   H+ + UTP + N-Acetyl-D-glucosamine 1-phosphate => Diphosphate + UDP-N-acetyl-alpha-D-glucosamine(2-)  (cytosol)
   Genes: 272620.9.peg.4203

2. UDP-N-acetylglucosamine 2-epimerase, EC 5.1.3.14
   UDP-N-acetyl-alpha-D-glucosamine(2-) <=> UDP-N-acetyl-D-mannosamine  (cytosol)
   Genes: 272620.3.peg.4323

3. UDP-N-acetyl-D-glucosamine 2-epimerase (Hydrolysis), EC 3.2.1.183, 5.1.3.14, 5.1.3.7
   H2O + UDP-N-acetyl-alpha-D-glucosamine(2-) <=> H+ + N-acetyl-D-mannosamine + UDP  (cytosol)
   Genes: 272620.3.peg.4323

4. N-acetyl-D-mannosamine kinase, EC 2.7.1.60
   ATP + N-acetyl-D-mannosamine => H+ + ADP + N-acetyl-D-mannosamine 6-phosphate(2-)  (cytosol)
   Genes: 272620.3.peg.2829

5. N-acetylmannosamine 6-phosphate epimerase, EC 5.1.3.9
   N-acetyl-D-mannosamine 6-phosphate(2-) <=> N-acetyl-D-glucosamine 6-phosphate(2-)  (cytosol)
   Genes: 272620.3.peg.3670

6. N-acetylglucosamine-6-phosphate deacetylase, EC 3.5.1.25
   H2O + N-acetyl-D-glucosamine 6-phosphate(2-) => acetate + D-Glucosamine 6-phosphate  (cytosol)
   Genes: 272620.3.peg.712

7. glucosamine-6-phosphate deaminase, EC 3.5.99.6
   H2O + D-Glucosamine 6-phosphate => D-Fructose 6-phosphate + Ammonium  (cytosol)
   Genes: 272620.3.peg.713

8. glutamine-fructose-6-phosphate transaminase, EC 2.6.1.16
   D-Fructose 6-phosphate + L-glutamine => L-glutamate(1-) + D-Glucosamine 6-phosphate  (cytosol)
   Genes: 272620.3.peg.4175 or 272620.9.peg.4847 or 272620.3.peg.4821 or 272620.3.peg.565

9. UDP-N-acetylglucosamine 4-epimerase, EC 5.1.3.2, 5.1.3.7
   UDP-N-acetyl-alpha-D-glucosamine(2-) <=> UDP-N-acetyl-D-galactosamine(2-)  (cytosol)
   Genes: 272620.3.peg.783

10. UDP-N-acetylglucosamine acyltransferase, EC 2.3.1.129
   (R)-3-Hydroxytetradecanoyl-[acyl-carrier protein] + UDP-N-acetyl-alpha-D-glucosamine(2-) <=> acyl carrier protein + UDP-3-O-(3-hydroxytetradecanoyl)-N-acetylglucosamine  (cytosol)
   Genes: 272620.3.peg.198

11. UDP-N-acetylglucosamine 1-carboxyvinyltransferase (EC 2.5.1.7)
   UDP-N-acetyl-alpha-D-glucosamine(2-) + Phosphoenolpyruvate <=> phosphate + UDP-N-acetyl-3-O-(1-carboxyvinyl)-D-glucosamine  (cytosol)
   Genes: 272620.3.peg.3643

Genes: 272620.3.peg.712, 272620.3.peg.3670, 272620.3.peg.2829, 272620.3.peg.713, 272620.3.peg.4175, 272620.9.peg.4847, 272620.3.peg.4821, 272620.3.peg.565, 272620.3.peg.4323, 272620.3.peg.783, 272620.3.peg.198, 272620.3.peg.3643, 272620.9.peg.4203